One subsystem of SRR9205691.asm1 (Gibbons-Lab/2021_microbiome_course_data), a genome-scale metabolic model of an organism or community that the file does not name: 3 reactions and 3 genes.
The model file names no subsystems; reactions are grouped by the subsystem or pathway that their identifiers have in BiGG, VMH, KEGG or MetaCyc, so a group may be only a fragment of its pathway.

1. Acetyl-CoA synthetase
   Acetate + ATP + CoA -> Acetyl-CoA + AMP + Diphosphate  (cytosol)
   Genes: k141_1_140

2. Phosphofructokinase (s7p)
   ATP + Sedoheptulose 7-phosphate -> ADP + Sedoheptulose 1,7-bisphosphate + H+  (cytosol)
   Genes: k141_1_85

3. Succinate dehydrogenase dehydrogenase (menaquinone 8 as acceptor)
   FAD + 2 H+ + Menaquinone 7 + Succinate -> FADH2 + Fumarate + Menaquinol 7  (cytosol)
   Genes: k141_1_72

Genes: k141_1_140, k141_1_85, k141_1_72

Subsystem: Energy Production and Conversion